Metabolic pathways - Latimeria chalumnae (coelacanth) (part 5 of 13)
KEGG pathway lcm01100
Organism: Latimeria chalumnae (coelacanth) (Eukaryotes > Animals > Fishes > Coelacanthiformes)
Derived from the reference map by orthology, which does not show that the pathway is active here.

[Creatine pathway (module M00047, complete in this genome)]
Step 3: Creatine <=> Phosphocreatine. ATP + Creatine <=> ADP + Phosphocreatine (R01881, EC 2.7.3.2). Catalysed by creatine kinase: CKMT1A (102356812), CKMT2 (102360950), CKBA (102364298); creatine kinase M-type: CKMB (102353273).
Step 4: Phosphocreatine <=> Creatinine. Phosphocreatine <=> Creatinine + Orthophosphate (R07420). Non-enzymatic.

[Proline biosynthesis, glutamate => proline (module M00015, complete in this genome)]
Step 1: L-Glutamate <=> L-Glutamyl 5-phosphate. ATP + L-Glutamate <=> ADP + L-Glutamyl 5-phosphate (R00239, EC 2.7.2.11). Catalysed by delta-1-pyrroline-5-carboxylate synthetase: ALDH18A1 (102361605).
Step 2: L-Glutamyl 5-phosphate <=> L-Glutamate 5-semialdehyde. L-Glutamate 5-semialdehyde + Orthophosphate + NADP+ <=> L-Glutamyl 5-phosphate + NADPH + H+ (R03313, EC 1.2.1.41). Catalysed by delta-1-pyrroline-5-carboxylate synthetase: ALDH18A1.
Step 3: L-Glutamate 5-semialdehyde <=> (S)-1-Pyrroline-5-carboxylate. L-Glutamate 5-semialdehyde <=> (S)-1-Pyrroline-5-carboxylate + H2O (R03314). Non-enzymatic.
Step 4: (S)-1-Pyrroline-5-carboxylate <=> L-Proline. Reaction R01251 (PYCR3), as in step 3 of module M00972.

[Acylglycerol degradation (module M00098, complete in this genome)]
Step 1: Triacylglycerol <=> 1,2-Diacyl-sn-glycerol. Triacylglycerol + H2O <=> 1,2-Diacyl-sn-glycerol + Fatty acid (R02250, EC 3.1.1.3). Catalysed by bile salt-stimulated lipase: 102351701, CEL (102353515); pancreatic lipase-related protein 1: 102352584; patatin-like phospholipase domain-containing protein 2: PNPLA2 (102349054), PNPLA1 (102364578); hepatic triacylglycerol lipase: LIPCA (102351856).
Step 2: 1,2-Diacyl-sn-glycerol <=> 1-Acylglycerol. 1,2-Diacyl-sn-glycerol + H2O <=> 1-Acylglycerol + Fatty acid (R02687, EC 3.1.1.3). Catalysed by bile salt-stimulated lipase: 102351701, CEL; pancreatic lipase-related protein 1: 102352584; patatin-like phospholipase domain-containing protein 2: PNPLA2, PNPLA1; hepatic triacylglycerol lipase: LIPCA.
Step 3: 1-Acylglycerol <=> Glycerol. 1-Acylglycerol + H2O <=> Glycerol + Fatty acid (R01351, EC 3.1.1.23). Catalysed by acylglycerol lipase: MGLL (102351047); abhydrolase domain-containing protein 16A: ABHD16A (102360230).

[Propanoyl-CoA metabolism, propanoyl-CoA => succinyl-CoA (module M00741, complete in this genome)]
Step 1: Propanoyl-CoA <=> (S)-Methylmalonyl-CoA. ATP + Propanoyl-CoA + HCO3- <=> ADP + Orthophosphate + (S)-Methylmalonyl-CoA (R01859, EC 6.4.1.3). Catalysed by propionyl-CoA carboxylase alpha subunit: PCCA (102353895); propionyl-CoA carboxylase beta subunit: PCCB (102364951).
Step 2: (S)-Methylmalonyl-CoA <=> (R)-Methylmalonyl-CoA. (R)-Methylmalonyl-CoA <=> (S)-Methylmalonyl-CoA (R02765, EC 5.1.99.1). Catalysed by methylmalonyl-CoA/ethylmalonyl-CoA epimerase: MCEE (102358100).
Step 3: (R)-Methylmalonyl-CoA <=> Succinyl-CoA (R00833, EC 5.4.99.2). Catalysed by methylmalonyl-CoA mutase: MMUT (102348247).

[UDP-Glc biosynthesis, Glc => UDP-Glc (module M00549, complete in this genome)]
Step 1: alpha-D-Glucose <=> alpha-D-Glucose 6-phosphate. Reaction R01786 (HK3, HK2, HKDC1, HK1, GCK), as in step 1 of module M00001.
Step 2: alpha-D-Glucose 6-phosphate <=> D-Glucose 1-phosphate. D-Glucose 1-phosphate <=> alpha-D-Glucose 6-phosphate (R00959, EC 5.4.2.2). Catalysed by phosphoglucomutase: PGM1 (102358793); phosphoglucomutase / phosphopentomutase: PGM2 (102366488).
Step 3: D-Glucose 1-phosphate <=> UDP-glucose. UTP + D-Glucose 1-phosphate <=> Diphosphate + UDP-glucose (R00289, EC 2.7.7.9). Catalysed by UTP--glucose-1-phosphate uridylyltransferase: UGP2B (102357057).

[Betaine biosynthesis, choline => betaine (module M00555, complete in this genome)]
Step 1: Choline <=> Betaine aldehyde. Choline + Acceptor <=> Betaine aldehyde + Reduced acceptor (R01025, EC 1.1.99.1). Catalysed by choline dehydrogenase: CHDH (102355562).
Step 2: Betaine aldehyde <=> Betaine. Betaine aldehyde + NAD+ + H2O <=> Betaine + NADH + 2 H+ (R02565, EC 1.2.1.8). Catalysed by aldehyde dehydrogenase family 7 member A1: ALDH7A1. Alternatively: Betaine aldehyde + NADP+ + H2O <=> Betaine + NADPH + 2 H+ (R02566, EC 1.2.1.8). Catalysed by aldehyde dehydrogenase family 7 member A1: ALDH7A1.

[Phosphatidylcholine (PC) biosynthesis, choline => PC (module M00090, complete in this genome)]
Step 1: Choline <=> Choline phosphate. ATP + Choline <=> ADP + Choline phosphate (R01021, EC 2.7.1.32). Catalysed by choline/ethanolamine kinase: CHKB (102351003), CHKA (102356713).
Step 2: Choline phosphate <=> CDP-choline. CTP + Choline phosphate <=> Diphosphate + CDP-choline (R01890, EC 2.7.7.15). Catalysed by choline-phosphate cytidylyltransferase: PCYT1BA (102355242), PCYT1AA (102362955).
Step 3: CDP-choline <=> Phosphatidylcholine. CDP-choline + 1,2-Diacyl-sn-glycerol <=> CMP + Phosphatidylcholine (R01321, EC 2.7.8.2). Catalysed by diacylglycerol cholinephosphotransferase: CHPT1 (102361623); choline/ethanolamine phosphotransferase: CEPT1B (102364240).

[Phosphatidylcholine (PC) biosynthesis, PE => PC (module M00091, complete in this genome)]
Step 1: Phosphatidylethanolamine <=> Phosphatidyl-N-methylethanolamine. S-Adenosyl-L-methionine + Phosphatidylethanolamine <=> S-Adenosyl-L-homocysteine + Phosphatidyl-N-methylethanolamine (R02056, EC 2.1.1.17). Catalysed by phosphatidylethanolamine/phosphatidyl-N-methylethanolamine N-methyltransferase: PEMT (102347713).
Step 2: Phosphatidyl-N-methylethanolamine <=> Phosphatidyl-N-dimethylethanolamine. S-Adenosyl-L-methionine + Phosphatidyl-N-methylethanolamine <=> S-Adenosyl-L-homocysteine + Phosphatidyl-N-dimethylethanolamine (R03424, EC 2.1.1.71). Catalysed by phosphatidylethanolamine/phosphatidyl-N-methylethanolamine N-methyltransferase: PEMT.
Step 3: Phosphatidyl-N-dimethylethanolamine <=> Phosphatidylcholine. S-Adenosyl-L-methionine + Phosphatidyl-N-dimethylethanolamine <=> S-Adenosyl-L-homocysteine + Phosphatidylcholine (R01320, EC 2.1.1.71). Catalysed by phosphatidylethanolamine/phosphatidyl-N-methylethanolamine N-methyltransferase: PEMT.

[Phosphatidylethanolamine (PE) biosynthesis, ethanolamine => PE (module M00092, complete in this genome)]
Step 1: Ethanolamine <=> Ethanolamine phosphate. ATP + Ethanolamine <=> ADP + Ethanolamine phosphate (R01468, EC 2.7.1.82). Catalysed by ethanolamine kinase: ETNK1 (102350527), ETNK2 (102357151); choline/ethanolamine kinase: CHKB, CHKA.
Step 2: Ethanolamine phosphate <=> CDP-ethanolamine. CTP + Ethanolamine phosphate <=> Diphosphate + CDP-ethanolamine (R02038, EC 2.7.7.14). Catalysed by ethanolamine-phosphate cytidylyltransferase: PCYT2 (102358376).
Step 3: CDP-ethanolamine <=> Phosphatidylethanolamine. CDP-ethanolamine + 1,2-Diacyl-sn-glycerol <=> CMP + Phosphatidylethanolamine (R02057, EC 2.7.8.1). Catalysed by ethanolaminephosphotransferase: 102347500, SELENOI (102360545); choline/ethanolamine phosphotransferase: CEPT1B.

[Glycogen biosynthesis, glucose-1P => glycogen/starch (module M00854, complete in this genome)]
Step 1: D-Glucose 1-phosphate <=> UDP-glucose. Reaction R00289 (UGP2B), as in step 3 of module M00549.
Step 2: UDP-glucose <=> Amylose. UDP-glucose + Amylose <=> UDP + Amylose (R00292, EC 2.4.1.11). Catalysed by glycogen synthase: GYS2 (102359961), GYS1 (102360620); glycogenin: GYG1 (102348178), GYG2 (102367058).
Step 3: From the substrate of step 1: D-Glucose 1-phosphate <=> ADP-glucose. Reaction R00948. No gene is listed for this step.
Step 4: ADP-glucose <=> Amylose. Reaction R02421. No gene is listed for this step.
Step 5: Amylose <=> Starch (R02110, EC 2.4.1.18). Catalysed by 1,4-alpha-glucan branching enzyme: GBE1B (102347807).

[Lipoic acid biosynthesis, animals and bacteria, octanoyl-ACP => dihydrolipoyl-H => dihydrolipoyl-E2 (module M00883, complete in this genome)]
Step 1: Octanoyl-[acp] <=> [Glycine cleavage system H]-N6-octanoyl-L-lysine. Octanoyl-[acp] + Glycine cleavage system H <=> [Glycine cleavage system H]-N6-octanoyl-L-lysine + Acyl-carrier protein (R12428, EC 2.3.1.181). Catalysed by lipoyl(octanoyl) transferase 2: LIPT2 (102365901).
Step 2: [Glycine cleavage system H]-N6-octanoyl-L-lysine <=> Dihydrolipoylprotein. [Glycine cleavage system H]-N6-octanoyl-L-lysine + [Fe-S] cluster scaffold protein carrying a [4Fe-4S]2+ cluster + 2 S-Adenosyl-L-methionine + 2 Reduced [2Fe-2S] ferredoxin + 8 H+ <=> Dihydrolipoylprotein + [Fe-S] cluster scaffold protein + 2 Hydrogen sulfide + 4 Fe2+ + 2 L-Methionine + 2 5'-Deoxyadenosine + 2 Oxidized [2Fe-2S] ferredoxin (R12424, EC 2.8.1.8). Catalysed by lipoyl synthase: LIAS (102357223).
Step 3: Dihydrolipoylprotein <=> Enzyme N6-(dihydrolipoyl)lysine. Dihydrolipoylprotein + Lipoyl-carrier protein E2 <=> Glycine cleavage system H + Enzyme N6-(dihydrolipoyl)lysine (R12432, EC 2.3.1.204). Catalysed by lipoyltransferase 1: LIPT1 (102361188).

[Betaine metabolism, animals, betaine => glycine (module M00974, complete in this genome)]
Step 1: Betaine <=> N,N-Dimethylglycine. Betaine + L-Homocysteine <=> N,N-Dimethylglycine + L-Methionine (R02821, EC 2.1.1.5). Catalysed by betaine-homocysteine S-methyltransferase: BHMT (102351553).
Step 2: N,N-Dimethylglycine <=> Sarcosine. N,N-Dimethylglycine + Tetrahydrofolate + Electron-transferring flavoprotein <=> Sarcosine + 5,10-Methylenetetrahydrofolate + Reduced electron-transferring flavoprotein (R01565, EC 1.5.8.4). Catalysed by dimethylglycine dehydrogenase: DMGDH (102353346).
Step 3: Sarcosine <=> Glycine. Sarcosine + Tetrahydrofolate + Electron-transferring flavoprotein <=> Glycine + 5,10-Methylenetetrahydrofolate + Reduced electron-transferring flavoprotein (R00611, EC 1.5.8.3). Catalysed by sarcosine dehydrogenase: SARDH (102358838).

[GDP-Man biosynthesis, Man => GDP-Man (module M01015, complete in this genome)]
Step 1: D-Mannose <=> D-Mannose 6-phosphate. ATP + D-Mannose <=> ADP + D-Mannose 6-phosphate (R01326, EC 2.7.1.1). Catalysed by hexokinase: HK3, HK2, HKDC1, HK1.
Step 2: D-Mannose 6-phosphate <=> D-Mannose 1-phosphate (R01818, EC 5.4.2.8). Catalysed by phosphomannomutase: PMM2 (102354737), PMM1 (102356415).
Step 3: D-Mannose 1-phosphate <=> GDP-mannose. GTP + D-Mannose 1-phosphate <=> Diphosphate + GDP-mannose (R00885, EC 2.7.7.13). Catalysed by mannose-1-phosphate guanylyltransferase: GMPPB (102359278), GMPPAA (102363205).

[GABA biosynthesis, eukaryotes, putrescine => GABA (module M00135, complete in this genome)]
Step 1: Putrescine <=> N-Acetylputrescine. Reaction R01156. No gene is listed for this step.
Step 2: N-Acetylputrescine <=> N4-Acetylaminobutanal. N-Acetylputrescine + H2O + Oxygen <=> N4-Acetylaminobutanal + Ammonia + Hydrogen peroxide (R04025, EC 1.4.3.4). Catalysed by monoamine oxidase: 102349352, MAOA (102352055), 102352327, SI:CH211-127I16.2 (106703932).
Step 3: N4-Acetylaminobutanal <=> 4-Acetamidobutanoate. N4-Acetylaminobutanal + NAD+ + H2O <=> 4-Acetamidobutanoate + NADH + H+ (R05050, EC 1.2.1.3). Catalysed by aldehyde dehydrogenase (NAD+): ALDH3A2B (102356170), ALDH1B1 (102356628), ALDH16A1 (102358499), ALDH2 (102360306); aldehyde dehydrogenase family 9 member A1: ALDH9A1A.1 (102350441); aldehyde dehydrogenase family 7 member A1: ALDH7A1.
Step 4: 4-Acetamidobutanoate <=> 4-Aminobutanoate. Reaction R01987. No gene is listed for this step.

[Lactosylceramide biosynthesis (module M00066, complete in this genome)]
Step 1: N-Acylsphingosine <=> Glucosylceramide. UDP-glucose + N-Acylsphingosine <=> UDP + Glucosylceramide (R01497, EC 2.4.1.80). Catalysed by ceramide glucosyltransferase: UGCG (102362317).
Step 2: Glucosylceramide <=> Lactosylceramide. Glucosylceramide + UDP-alpha-D-galactose <=> Lactosylceramide + UDP (R03354, EC 2.4.1.274). Catalysed by beta-1,4-galactosyltransferase 6: B4GALT6 (102348772); beta-1,4-galactosyltransferase 5: B4GALT5 (102355822).

[Glutathione biosynthesis, glutamate => glutathione (module M00118, complete in this genome)]
Step 1: L-Glutamate <=> gamma-L-Glutamyl-L-cysteine. ATP + L-Glutamate + L-Cysteine <=> ADP + Orthophosphate + gamma-L-Glutamyl-L-cysteine (R00894, EC 6.3.2.2). Catalysed by glutamate---cysteine ligase catalytic subunit: GCLC (102364784); glutamate---cysteine ligase regulatory subunit: GCLM (102358438).
Step 2: gamma-L-Glutamyl-L-cysteine <=> Glutathione. ATP + gamma-L-Glutamyl-L-cysteine + Glycine <=> ADP + Orthophosphate + Glutathione (R00497, EC 6.3.2.3). Catalysed by glutathione synthase: GSS (102346941).

[Cholecalciferol biosynthesis (module M00103, complete in this genome)]
Step 1: 7-Dehydrocholesterol <=> Vitamin D3. 7-Dehydrocholesterol + hn <=> Vitamin D3 (R03311). Non-enzymatic.
Step 2: Vitamin D3 <=> Calcidiol. Calcidiol + [Oxidized NADPH---hemoprotein reductase] + H2O <=> Vitamin D3 + [Reduced NADPH---hemoprotein reductase] + Oxygen (R03611, EC 1.14.14.24). Catalysed by vitamin D 25-hydroxylase: CYP2R1 (102347406).
Step 3: Calcidiol <=> Calcitriol. Calcidiol + 2 Reduced adrenal ferredoxin + 2 H+ + Oxygen <=> Calcitriol + Oxidized adrenal ferredoxin + H2O (R03610, EC 1.14.15.18). Catalysed by calcidiol 1-monooxygenase (25-hydroxyvitamin D3 1alpha-hydroxylase): CYP27B1 (102346327).

[Sphingosine degradation (module M00100, complete in this genome)]
Step 1: Sphingosine <=> Sphingosine 1-phosphate. Sphingosine + ATP <=> Sphingosine 1-phosphate + ADP (R01926, EC 2.7.1.91). Catalysed by sphingosine kinase: SPHK1 (102350955), SPHK2 (102367258).
Step 2: Sphingosine 1-phosphate <=> Ethanolamine phosphate. Sphingosine 1-phosphate <=> Ethanolamine phosphate + Hexadecenal (R06516, EC 4.1.2.27). Catalysed by sphinganine-1-phosphate aldolase: SGPL1 (102363827).

[Glycosphingolipid biosynthesis, lacto-series, LacCer => Lc4Cer (module M00070, complete in this genome)]
Step 1: Lactosylceramide <=> Lc3Cer. UDP-N-acetyl-D-glucosamine + Lactosylceramide <=> UDP + Lc3Cer (R05971, EC 2.4.1.206). Catalysed by beta-1,3-N-acetylglucosaminyltransferase 5: B3GNT5A (106702428).
Step 2: Lc3Cer <=> Lc4Cer. UDP-D-galactose + Lc3Cer <=> UDP + Lc4Cer (R06006, EC 2.4.1.86). Catalysed by beta-1,3-galactosyltransferase 5: 102349667, B3GALT5 (102353659); beta-1,3-galactosyltransferase 1: B3GALT1B (102353131); beta-1,3-galactosyltransferase 2: B3GALT2 (102347369).

[Glycogen degradation, glycogen => glucose-6P (module M00855, complete in this genome)]
Step 1: Starch <=> D-Glucose 1-phosphate. Starch + Orthophosphate <=> Amylose + D-Glucose 1-phosphate (R02111, EC 2.4.1.1). Catalysed by glycogen phosphorylase: PYGM (102348706), PYGL (102349450), PYGB (102355324); glycogen debranching enzyme: AGLA (102354072).
Step 2: D-Glucose 1-phosphate <=> D-Glucose 6-phosphate (R08639, EC 5.4.2.2). Catalysed by phosphoglucomutase: PGM1.

[GDP-L-Fuc biosynthesis, GDP-Man => GDP-L-Fuc (module M01016, complete in this genome)]
Step 1: GDP-mannose <=> GDP-4-dehydro-6-deoxy-D-mannose. GDP-mannose <=> GDP-4-dehydro-6-deoxy-D-mannose + H2O (R00888, EC 4.2.1.47). Catalysed by GDPmannose 4,6-dehydratase: GMDS (102360672).
Step 2: GDP-4-dehydro-6-deoxy-D-mannose <=> GDP-L-fucose. GDP-L-fucose + NADP+ <=> GDP-4-dehydro-6-deoxy-D-mannose + NADPH + H+ (R05692, EC 1.1.1.271). Catalysed by GDP-L-fucose synthase: GFUS.1 (102365111).

[GDP-L-Fuc biosynthesis, L-Fuc => GDP-L-Fuc (module M01001, complete in this genome)]
Step 1: L-Fucose <=> L-Fucose 1-phosphate. ATP + L-Fucose <=> ADP + L-Fucose 1-phosphate (R03161, EC 2.7.1.52). Catalysed by fucokinase: FCSK (102347730).
Step 2: L-Fucose 1-phosphate <=> GDP-L-fucose. GTP + L-Fucose 1-phosphate <=> Diphosphate + GDP-L-fucose (R01951, EC 2.7.7.30). Catalysed by fucose-1-phosphate guanylyltransferase: FPGT (102350282).

[Bile acid biosynthesis, cholesterol => cholate/chenodeoxycholate (module M00104, partly present)]
Step 1: Cholesterol <=> 7alpha-Hydroxycholesterol. Reaction R01463. No gene is listed for this step.
Step 2: 7alpha-Hydroxycholesterol <=> 7alpha-Hydroxycholest-4-en-3-one. 7alpha-Hydroxycholesterol + NAD+ <=> 7alpha-Hydroxycholest-4-en-3-one + NADH + H+ (R04263, EC 1.1.1.181). Catalysed by cholest-5-ene-3beta,7alpha-diol 3beta-dehydrogenase: HSD3B7 (102350807), 102356171.
Step 3: 7alpha-Hydroxycholest-4-en-3-one <=> 4-Cholesten-7alpha,12alpha-diol-3-one. Reaction R04826. No gene is listed for this step.
Step 4: 4-Cholesten-7alpha,12alpha-diol-3-one <=> 7alpha,12alpha-Dihydroxy-5beta-cholestan-3-one. 7alpha,12alpha-Dihydroxy-5beta-cholestan-3-one + NADP+ <=> 4-Cholesten-7alpha,12alpha-diol-3-one + NADPH + H+ (R04823, EC 1.3.1.3). Catalysed by 3-oxo-5-beta-steroid 4-dehydrogenase: AKR1D1 (102361835).
Step 5: 7alpha,12alpha-Dihydroxy-5beta-cholestan-3-one <=> 3alpha,7alpha,12alpha-Trihydroxy-5beta-cholestane. Reaction R04824 or R04825. No gene is listed for this step.
Step 6: 3alpha,7alpha,12alpha-Trihydroxy-5beta-cholestane <=> 3alpha,7alpha,12alpha,26-Tetrahydroxy-5beta-cholestane. Reaction R04807. No gene is listed for this step.
Step 7: 3alpha,7alpha,12alpha,26-Tetrahydroxy-5beta-cholestane <=> 3alpha,7alpha,12alpha-Trihydroxy-5beta-cholestan-26-al. Reaction R08759. No gene is listed for this step.
Step 8: 3alpha,7alpha,12alpha-Trihydroxy-5beta-cholestan-26-al <=> 3alpha,7alpha,12alpha-Trihydroxy-5beta-cholestanoate. Reaction R08761. No gene is listed for this step.
Step 9: 3alpha,7alpha,12alpha-Trihydroxy-5beta-cholestanoate <=> (25R)-3alpha,7alpha,12alpha-Trihydroxy-5beta-cholestan-26-oyl-CoA. Reaction R08733. No gene is listed for this step.
Step 10: (25R)-3alpha,7alpha,12alpha-Trihydroxy-5beta-cholestan-26-oyl-CoA <=> (25S)-3alpha,7alpha,12alpha-Trihydroxy-5beta-cholestan-26-oyl-CoA (R08734, EC 5.1.99.4). Catalysed by alpha-methylacyl-CoA racemase: AMACR (102358344).
Step 11: (25S)-3alpha,7alpha,12alpha-Trihydroxy-5beta-cholestan-26-oyl-CoA <=> (24E)-3alpha,7alpha,12alpha-Trihydroxy-5beta-cholest-24-enoyl-CoA. Reaction R08735 (ACOX2), as in step 1 of module M00862.
Step 12: (24E)-3alpha,7alpha,12alpha-Trihydroxy-5beta-cholest-24-enoyl-CoA <=> (24R,25R)-3alpha,7alpha,12alpha,24-Tetrahydroxy-5beta-cholestanoyl-CoA. Reaction R04813 (HSD17B4), as in step 2 of module M00862.
Step 13: (24R,25R)-3alpha,7alpha,12alpha,24-Tetrahydroxy-5beta-cholestanoyl-CoA <=> 3alpha,7alpha,12alpha-Trihydroxy-5beta-24-oxocholestanoyl-CoA. Reaction R04812 (HSD17B4), as in step 3 of module M00862.
Step 14: 3alpha,7alpha,12alpha-Trihydroxy-5beta-24-oxocholestanoyl-CoA <=> Choloyl-CoA. Reaction R03719 (SCP2A), as in step 4 of module M00862.
Step 15: Choloyl-CoA <=> Cholic acid. Choloyl-CoA + H2O <=> Cholic acid + CoA (R07296, EC 3.1.2.27). Catalysed by acyl-CoA thioesterase 8: ACOT8 (102353321).
Step 16: From the product of step 2: 7alpha-Hydroxycholest-4-en-3-one <=> 7alpha-Hydroxy-5beta-cholestan-3-one. 7alpha-Hydroxy-5beta-cholestan-3-one + NADP+ <=> 7alpha-Hydroxycholest-4-en-3-one + NADPH + H+ (R04817, EC 1.3.1.3). Catalysed by 3-oxo-5-beta-steroid 4-dehydrogenase: AKR1D1.
Step 17: 7alpha-Hydroxy-5beta-cholestan-3-one <=> 3alpha,7alpha-Dihydroxy-5beta-cholestane. Reaction R04818 or R04819. No gene is listed for this step.
Step 18: 3alpha,7alpha-Dihydroxy-5beta-cholestane <=> 3alpha,7alpha,26-Trihydroxy-5beta-cholestane. Reaction R04806. No gene is listed for this step.
Step 19: 3alpha,7alpha,26-Trihydroxy-5beta-cholestane <=> 3alpha,7alpha-Dihydroxy-5beta-cholestan-26-al. Reaction R08758. No gene is listed for this step.
Step 20: 3alpha,7alpha-Dihydroxy-5beta-cholestan-26-al <=> 3alpha,7alpha-Dihydroxy-5beta-cholestanate. Reaction R08760. No gene is listed for this step.
Step 21: 3alpha,7alpha-Dihydroxy-5beta-cholestanate <=> (25R)-3alpha,7alpha-Dihydroxy-5beta-cholestanoyl-CoA. Reaction R08738. No gene is listed for this step.
Step 22: (25R)-3alpha,7alpha-Dihydroxy-5beta-cholestanoyl-CoA <=> (25S)-3alpha,7alpha-Dihydroxy-5beta-cholestanoyl-CoA (R08739, EC 5.1.99.4). Catalysed by alpha-methylacyl-CoA racemase: AMACR.
Step 23: (25S)-3alpha,7alpha-Dihydroxy-5beta-cholestanoyl-CoA <=> (24E)-3alpha,7alpha-Dihydroxy-5beta-cholest-24-enoyl-CoA. Reaction R08740 (ACOX2), as in step 5 of module M00862.
Step 24: (24E)-3alpha,7alpha-Dihydroxy-5beta-cholest-24-enoyl-CoA <=> (24R,25R)-3alpha,7alpha,24-Trihydroxy-5beta-cholestanoyl-CoA. Reaction R04809 (HSD17B4), as in step 6 of module M00862.
Step 25: (24R,25R)-3alpha,7alpha,24-Trihydroxy-5beta-cholestanoyl-CoA <=> 3alpha,7alpha-Dihydroxy-5beta-24-oxocholestanoyl-CoA. Reaction R04810 (HSD17B4), as in step 7 of module M00862.
Step 26: 3alpha,7alpha-Dihydroxy-5beta-24-oxocholestanoyl-CoA <=> Chenodeoxycholoyl-CoA. Reaction R04811 (SCP2A), as in step 8 of module M00862.
Step 27: Chenodeoxycholoyl-CoA <=> Chenodeoxycholate. Chenodeoxycholate + CoA <=> Chenodeoxycholoyl-CoA + H2O (R03974, EC 3.1.2.27). Catalysed by acyl-CoA thioesterase 8: ACOT8.

[N-glycan precursor biosynthesis (module M00055, partly present)]
Step 1: Dolichyl phosphate <=> N-Acetyl-D-glucosaminyldiphosphodolichol. UDP-N-acetyl-alpha-D-glucosamine + Dolichyl phosphate <=> UMP + N-Acetyl-D-glucosaminyldiphosphodolichol (R05969, EC 2.7.8.15). Catalysed by UDP-N-acetylglucosamine--dolichyl-phosphate N-acetylglucosaminephosphotransferase: DPAGT1 (102347301).
Step 2: N-Acetyl-D-glucosaminyldiphosphodolichol <=> N,N'-Chitobiosyldiphosphodolichol. UDP-N-acetyl-D-glucosamine + N-Acetyl-D-glucosaminyldiphosphodolichol <=> UDP + N,N'-Chitobiosyldiphosphodolichol (R05970, EC 2.4.1.141). Catalysed by beta-1,4-N-acetylglucosaminyltransferase: 102362046, ALG13 (102366720); beta-1,4-N-acetylglucosaminyltransferase: ALG14 (102360056).
Step 3: N,N'-Chitobiosyldiphosphodolichol <=> (GlcNAc)2 (Man)1 (PP-Dol)1. GDP-D-mannose + N,N'-Chitobiosyldiphosphodolichol <=> GDP + G00003 (R05972, EC 2.4.1.142). Catalysed by beta-1,4-mannosyltransferase: ALG1 (102355761).
Step 4: (GlcNAc)2 (Man)1 (PP-Dol)1 <=> (GlcNAc)2 (Man)2 (PP-Dol)1. GDP-D-mannose + G00003 <=> GDP + G00004 (R05973, EC 2.4.1.132). Catalysed by alpha-1,3/alpha-1,6-mannosyltransferase: ALG2 (102353262).
Step 5: (GlcNAc)2 (Man)2 (PP-Dol)1 <=> (GlcNAc)2 (Man)3 (PP-Dol)1. GDP-D-mannose + G00004 <=> GDP + G00005 (R06238, EC 2.4.1.257). Catalysed by alpha-1,3/alpha-1,6-mannosyltransferase: ALG2.
Step 6: (GlcNAc)2 (Man)3 (PP-Dol)1 <=> (GlcNAc)2 (Man)4 (PP-Dol)1. G00005 + GDP-D-mannose <=> G10526 + GDP (R06127, EC 2.4.1.131). Catalysed by alpha-1,2-mannosyltransferase: ALG11 (102363993).
Step 7: (GlcNAc)2 (Man)4 (PP-Dol)1 <=> (GlcNAc)2 (Man)5 (PP-Dol)1. G10526 + GDP-D-mannose <=> G00006 + GDP (R06128, EC 2.4.1.131). Catalysed by alpha-1,2-mannosyltransferase: ALG11.
Step 8: (GlcNAc)2 (Man)5 (PP-Dol)1 <=> (GlcNAc)2 (Man)6 (PP-Dol)1. Dolichyl phosphate D-mannose + G00006 <=> Dolichyl phosphate + G10595 (R06258, EC 2.4.1.258). Catalysed by alpha-1,3-mannosyltransferase: ALG3 (102361691).
Step 9: (GlcNAc)2 (Man)6 (PP-Dol)1 <=> (GlcNAc)2 (Man)7 (PP-Dol)1. Dolichyl phosphate D-mannose + G10595 <=> Dolichyl phosphate + G10596 (R06259, EC 2.4.1.259). Catalysed by alpha-1,2-mannosyltransferase: ALG9 (102351899).
Step 10: (GlcNAc)2 (Man)7 (PP-Dol)1 <=> (GlcNAc)2 (Man)8 (PP-Dol)1. Reaction R06260. No gene is listed for this step.
Step 11: (GlcNAc)2 (Man)8 (PP-Dol)1 <=> (GlcNAc)2 (Man)9 (PP-Dol)1. Dolichyl phosphate D-mannose + G10597 <=> Dolichyl phosphate + G00007 (R06261, EC 2.4.1.261). Catalysed by alpha-1,2-mannosyltransferase: ALG9.
Step 12: From the substrate of step 1: Dolichyl phosphate <=> Dolichyl beta-D-glucosyl phosphate. UDP-glucose + Dolichyl phosphate <=> UDP + Dolichyl beta-D-glucosyl phosphate (R01005, EC 2.4.1.117). Catalysed by dolichyl-phosphate beta-glucosyltransferase: ALG5 (102367426).
Step 13: Dolichyl beta-D-glucosyl phosphate + (GlcNAc)2 (Man)9 (PP-Dol)1 <=> (Glc)1 (GlcNAc)2 (Man)9 (PP-Dol)1. Dolichyl D-glucosyl phosphate + G00007 <=> Dolichyl phosphate + G10598 (R06262, EC 2.4.1.267). Catalysed by alpha-1,3-glucosyltransferase: ALG6 (102367499).
Step 14: (Glc)1 (GlcNAc)2 (Man)9 (PP-Dol)1 <=> (Glc)2 (GlcNAc)2 (Man)9 (PP-Dol)1. Dolichyl D-glucosyl phosphate + G10598 <=> Dolichyl phosphate + G10599 (R06263, EC 2.4.1.265). Catalysed by alpha-1,3-glucosyltransferase: ALG8 (102363012).
Step 15: (Glc)2 (GlcNAc)2 (Man)9 (PP-Dol)1 <=> (Glc)3 (GlcNAc)2 (Man)9 (PP-Dol)1. Dolichyl D-glucosyl phosphate + G10599 <=> Dolichyl phosphate + G00008 (R06264, EC 2.4.1.256). Catalysed by alpha-1,2-glucosyltransferase: ALG10 (102346649).

[O-glycan biosynthesis, mannose type (core M3) (module M00872, partly present)]
Step 1: Dolichyl phosphate D-mannose + [Protein]-L-serine <=> (Man)1 (Ser/Thr)1. Dolichyl phosphate D-mannose + [Protein]-L-serine <=> Dolichyl phosphate + G13027 (R07620, EC 2.4.1.109). Catalysed by dolichyl-phosphate-mannose-protein mannosyltransferase: POMT2 (102356244), POMT1 (102357324).
Step 2: (Man)1 (Ser/Thr)1 <=> (GlcNAc)1 (Man)1 (Ser/Thr)1. UDP-N-acetyl-D-glucosamine + G13027 <=> UDP + G13087 (R11407, EC 2.4.1.312). Catalysed by protein O-mannose beta-1,4-N-acetylglucosaminyltransferase: POMGNT2 (102346285).
Step 3: (GlcNAc)1 (Man)1 (Ser/Thr)1 <=> O-mannose core M3. G13087 + UDP-N-acetyl-D-galactosamine <=> O-mannose core M3 + UDP (R12292, EC 2.4.1.313). Catalysed by beta-1,3-N-acetylgalactosaminyltransferase 2: B3GALNT2 (102359133).
Step 4: O-mannose core M3 <=> Phospho-core M3. O-mannose core M3 + ATP <=> Phospho-core M3 + ADP (R12293, EC 2.7.1.183). Catalysed by glycoprotein-mannosyl O6-kinase: POMK (102349350).
Step 5: New starting compound: CTP + D-Ribitol 5-phosphate <=> CDP-ribitol. CTP + D-Ribitol 5-phosphate <=> Diphosphate + CDP-ribitol (R02921, EC 2.7.7.40). Catalysed by D-ribitol-5-phosphate cytidylyltransferase: CRPPA (102351162).
Step 6: CDP-ribitol + Phospho-core M3 <=> (GalNAc)1 (GlcNAc)1 (Man)1 (Rib-ol)1 (P)2 (Ser/Thr)1. Reaction R12294. No gene is listed for this step.
Step 7: (GalNAc)1 (GlcNAc)1 (Man)1 (Rib-ol)1 (P)2 (Ser/Thr)1 <=> (GalNAc)1 (GlcNAc)1 (Man)1 (Rib-ol)2 (P)3 (Ser/Thr)1. G13093 + CDP-ribitol <=> G13094 + CMP (R12295, EC 2.7.8.-). Catalysed by fukutin-related protein: FKRP (102354608).
Step 8: (GalNAc)1 (GlcNAc)1 (Man)1 (Rib-ol)2 (P)3 (Ser/Thr)1 <=> (GalNAc)1 (GlcNAc)1 (Man)1 (Rib-ol)2 (Xyl)1 (P)3 (Ser/Thr)1. UDP-D-xylose + G13094 <=> UDP + G13095 (R12244, EC 2.4.2.61). Catalysed by alpha-dystroglycan beta1,4-xylosyltransferase: RXYLT1 (102347491).
Step 9: (GalNAc)1 (GlcNAc)1 (Man)1 (Rib-ol)2 (Xyl)1 (P)3 (Ser/Thr)1 <=> (GalNAc)1 (GlcA)1 (GlcNAc)1 (Man)1 (Rib-ol)2 (Xyl)1 (P)3 (Ser/Thr)1. G13095 + UDP-D-glucuronate <=> G13096 + UDP (R12296, EC 2.4.1.-). Catalysed by beta-1,4-glucuronyltransferase 1: B4GAT1 (102352330).
Step 10: (GalNAc)1 (GlcA)1 (GlcNAc)1 (Man)1 (Rib-ol)2 (Xyl)1 (P)3 (Ser/Thr)1 <=> (GalNAc)1 (GlcA)1 (GlcNAc)1 (Man)1 (Rib-ol)2 (Xyl)2 (P)3 (Ser/Thr)1. G13096 + UDP-D-xylose <=> G13097 + UDP (R12297, EC 2.4.2.-). Catalysed by glycosyltransferase-like protein LARGE: LARGE2 (102356883), LARGE1 (102357936).
Step 11: (GalNAc)1 (GlcA)1 (GlcNAc)1 (Man)1 (Rib-ol)2 (Xyl)2 (P)3 (Ser/Thr)1 <=> (GalNAc)1 (GlcA)2 (GlcNAc)1 (Man)1 (Rib-ol)2 (Xyl)2 (P)3 (Ser/Thr)1. G13097 + UDP-D-glucuronate <=> G13098 + UDP (R12298, EC 2.4.1.-). Catalysed by glycosyltransferase-like protein LARGE: LARGE2, LARGE1.

[Photorespiration (module M00532, partly present)]
Step 1: D-Ribulose 1,5-bisphosphate <=> 2-Phosphoglycolate + 3-Phospho-D-glycerate. Reaction R03140. No gene is listed for this step.
Step 2: 2-Phosphoglycolate <=> Glycolate. 2-Phosphoglycolate + H2O <=> Glycolate + Orthophosphate (R01334, EC 3.1.3.18). Catalysed by phosphoglycolate phosphatase: PGP (102367226).
Step 3: Glycolate + Oxygen <=> Glyoxylate + Hydrogen peroxide (R00475, EC 1.1.3.15). Catalysed by (S)-2-hydroxy-acid oxidase: HAO2 (102363524), HAO1 (102364087).
Step 4: Hydrogen peroxide => Oxygen. 2 Hydrogen peroxide <=> Oxygen + 2 H2O (R00009, EC 1.11.1.6). Catalysed by catalase: CAT (102347899).
Step 5: From the product of step 3: Glyoxylate + L-Glutamate <=> 2-Oxoglutarate + Glycine. Glycine + 2-Oxoglutarate <=> Glyoxylate + L-Glutamate (R00372, EC 2.6.1.44). Catalysed by alanine-glyoxylate transaminase / (R)-3-amino-2-methylpropionate-pyruvate transaminase: AGXT2 (102356225); alanine-glyoxylate transaminase / serine-glyoxylate transaminase / serine-pyruvate transaminase: AGXT (102364803).
  Alternative to step 5: Glyoxylate <=> Glycine. L-Alanine + Glyoxylate <=> Pyruvate + Glycine (R00369, EC 2.6.1.44). Catalysed by alanine-glyoxylate transaminase / (R)-3-amino-2-methylpropionate-pyruvate transaminase: AGXT2; alanine-glyoxylate transaminase / serine-glyoxylate transaminase / serine-pyruvate transaminase: AGXT.
Step 6: Glycine <=> L-Serine. Reaction R00945 (SHMT1, SHMT2), as in step 1 of module M00141.
Step 7: L-Serine + Glyoxylate <=> Hydroxypyruvate + Glycine (R00588, EC 2.6.1.45). Catalysed by alanine-glyoxylate transaminase / serine-glyoxylate transaminase / serine-pyruvate transaminase: AGXT.
Step 8: Hydroxypyruvate <=> D-Glycerate. D-Glycerate + NAD+ <=> Hydroxypyruvate + NADH + H+ (R01388, EC 1.1.1.81). Catalysed by glyoxylate/hydroxypyruvate reductase: 102347981, 102348917, 102349186. Alternatively: D-Glycerate + NADP+ <=> Hydroxypyruvate + NADPH + H+ (R01392, EC 1.1.1.79, 1.1.1.81). Catalysed by glyoxylate/hydroxypyruvate reductase: 102347981, 102348917, 102349186.
Step 9: D-Glycerate <=> 3-Phospho-D-glycerate. Reaction R01514. No gene is listed for this step.
Step 10: From the product of step 7: Glycine <=> Ammonia. Reaction R01221 (GLDC, DLDH, AMT, GCSH), as in step 4 of module M00621.

[Tetrahydrofolate biosynthesis, GTP => THF (module M00126, partly present)]
Step 1: GTP <=> Formamidopyrimidine nucleoside triphosphate. Reaction R00428 (GCH2, GCH1), as in step 1 of module M00842.
Step 2: Formamidopyrimidine nucleoside triphosphate <=> 2,5-Diaminopyrimidine nucleoside triphosphate. Reaction R05046 (GCH2, GCH1), as in step 2 of module M00842.
Step 3: 2,5-Diaminopyrimidine nucleoside triphosphate <=> 2,5-Diamino-6-(5'-triphosphoryl-3',4'-trihydroxy-2'-oxopentyl)-amino-4-oxopyrimidine. Reaction R05048 (GCH2, GCH1), as in step 3 of module M00842.
Step 4: 2,5-Diamino-6-(5'-triphosphoryl-3',4'-trihydroxy-2'-oxopentyl)-amino-4-oxopyrimidine <=> 7,8-Dihydroneopterin 3'-triphosphate. Reaction R04639 (GCH2, GCH1), as in step 4 of module M00842.
Step 5: 7,8-Dihydroneopterin 3'-triphosphate <=> Dihydroneopterin phosphate. Reaction R04638. No gene is listed for this step.
Step 6: Dihydroneopterin phosphate <=> 7,8-Dihydroneopterin. Reaction R04621. No gene is listed for this step.
  Alternative to steps 5-6: 7,8-Dihydroneopterin 3'-triphosphate <=> 7,8-Dihydroneopterin. 7,8-Dihydroneopterin 3'-triphosphate + 3 H2O <=> 7,8-Dihydroneopterin + 3 Orthophosphate (R04620, EC 3.1.3.1). Catalysed by alkaline phosphatase: ALPL (102351723), ALPI (102353981), 102354239, ALP3 (102366786).
Step 7: 7,8-Dihydroneopterin <=> 6-(Hydroxymethyl)-7,8-dihydropterin. Reaction R03504. No gene is listed for this step.
